One subsystem of Diaphorobacter-nitroreducens (paromita98/RECONSTRUCTION-OF-GENOME-SCALE-METABOLIC-MODEL), a genome-scale metabolic model of Diaphorobacter nitroreducens: 34 reactions and 1 gene.

- H+ + NADH + Glycerone-phosphate → NAD + Glycerol-3-phosphate in the cytosol. sn-Glycerol-3-phosphate:NAD+ 2-oxidoreductase (EC 1.1.1.94), encoded by NZ_CP016278_1_3975134_3976117.
- H+ + NADPH + Glycerone-phosphate → NADP + Glycerol-3-phosphate in the cytosol. sn-Glycerol-3-phosphate:NADP+ 2-oxidoreductase (EC 1.1.1.94), encoded by NZ_CP016278_1_3975134_3976117.
- Acyl-CoA + 2-Acyl-sn-glycerol 3-phosphate → H+ + CoA + 1,2-diacyl-sn-glycerol 3-phosphate in the cytosol. Acyl-CoA:2-acyl-sn-glycerol-3-phosphate O-acyltransferase (EC 2.3.1.51), no gene assigned.
- CTP + 1,2-diacyl-sn-glycerol 3-phosphate ⇌ PPi + H+ + CDP-diacylglycerol in the cytosol. CTP:phosphatidate cytidyltransferase (EC 2.7.7.41), no gene assigned.
- H+ + Dodecanoyl-ACP + 1-dodecanoyl-sn-glycerol 3-phosphate → ACP + 1,2-didodecanoyl-sn-glycerol 3-phosphate in the cytosol. 1-tetradecanoyl-sn-glycerol 3-phosphate O-acyltransferase (n-C12:0) (EC 2.3.1.51), no gene assigned.
- H+ + Myristoyl-ACP + 1-tetradecanoyl-sn-glycerol 3-phosphate ⇌ ACP + 1,2-ditetradecanoyl-sn-glycerol 3-phosphate in the cytosol. 1-tetradecanoyl-sn-glycerol 3-phosphate O-acyltransferase (n-C14:0) (EC 2.3.1.51), no gene assigned.
- CTP + 1,2-ditetradecanoyl-sn-glycerol 3-phosphate → PPi + H+ + CDP-1,2-ditetradecanoylglycerol in the cytosol. CDP-diacylglycerol synthetase (n-C14:0) (EC 2.7.7.41), no gene assigned.
- CTP + 1,2-didodecanoyl-sn-glycerol 3-phosphate → PPi + H+ + CDP-1,2-didodecanoylglycerol in the cytosol. CDP-diacylglycerol synthetase (n-C12:0) (EC 2.7.7.41), no gene assigned.
- Tetradecenoyl-ACP + 1-tetradec-7-enoyl-sn-glycerol 3-phosphate → ACP + 1,2-ditetradec-7-enoyl-sn-glycerol 3-phosphate in the cytosol. 1-tetradec-7-enoyl-sn-glycerol 3-phosphate O-acyltransferase (n-C14:1) (EC 2.3.1.51), no gene assigned.
- CTP + 1,2-ditetradec-7-enoyl-sn-glycerol 3-phosphate → PPi + H+ + CDP-1,2-ditetradec-7-enoylglycerol in the cytosol. CDP-diacylglycerol synthetase (n-C14:1) (EC 2.7.7.41), no gene assigned.
- Palmitoyl-ACP + 1-hexadecanoyl-sn-glycerol 3-phosphate → ACP + 1,2-dihexadecanoyl-sn-glycerol 3-phosphate in the cytosol. 1-hexadecanoyl-sn-glycerol 3-phosphate O-acyltransferase (n-C16:0) (EC 2.3.1.51), no gene assigned.
- CTP + 1,2-dihexadecanoyl-sn-glycerol 3-phosphate → PPi + H+ + CDP-1,2-dihexadecanoylglycerol in the cytosol. CDP-diacylglycerol synthetase (n-C16:0) (EC 2.7.7.41), no gene assigned.
- Hexadecenoyl-ACP + 1-hexadec-9-enoyl-sn-glycerol 3-phosphate → ACP + 1,2-dihexadec-9-enoyl-sn-glycerol 3-phosphate in the cytosol. 1-hexadec-7-enoyl-sn-glycerol 3-phosphate O-acyltransferase (n-C16:1) (EC 2.3.1.51), no gene assigned.
- CTP + 1,2-dihexadec-9-enoyl-sn-glycerol 3-phosphate → PPi + H+ + CDP-1,2-dihexadec-9-enoylglycerol in the cytosol. CDP-diacylglycerol synthetase (n-C16:1) (EC 2.7.7.41), no gene assigned.
- H+ + Octadecanoyl-ACP + 1-octadecanoyl-sn-glycerol 3-phosphate → ACP + 1,2-dioctadecanoyl-sn-glycerol 3-phosphate in the cytosol. 1-octadecanoyl-sn-glycerol 3-phosphate O-acyltransferase (n-C18:0) (EC 2.3.1.51), no gene assigned.
- CTP + 1,2-dioctadecanoyl-sn-glycerol 3-phosphate → PPi + H+ + CDP-1,2-dioctadecanoylglycerol in the cytosol. CDP-diacylglycerol synthetase (n-C18:0) (EC 2.7.7.41), no gene assigned.
- Octadecenoyl-ACP + 1-octadec-11-enoyl-sn-glycerol 3-phosphate → ACP + 1,2-dioctadec-11-enoyl-sn-glycerol 3-phosphate in the cytosol. 1-octadec-7-enoyl-sn-glycerol 3-phosphate O-acyltransferase (n-C18:1) (EC 2.3.1.51), no gene assigned.
- CTP + 1,2-dioctadec-11-enoyl-sn-glycerol 3-phosphate → PPi + H+ + CDP-1,2-dioctadec-11-enoylglycerol in the cytosol. CDP-diacylglycerol synthetase (n-C18:1) (EC 2.7.7.41), no gene assigned.
- Palmitoyl-CoA + 1-hexadecanoyl-sn-glycerol 3-phosphate → CoA + 1,2-dihexadecanoyl-sn-glycerol 3-phosphate in the cytosol. palmitoyl-1-acylglycerol-3-phosphate O-acyltransferase (EC 2.3.1.51), no gene assigned.
- H+ + Myristoyl-CoA + 1-tetradecanoyl-sn-glycerol 3-phosphate → CoA + 1,2-ditetradecanoyl-sn-glycerol 3-phosphate in the cytosol. myristoyl-1-acylglycerol-3-phosphate O-acyltransferase (EC 2.3.1.51), no gene assigned.
- H+ + strcoa + 1-octadecanoyl-sn-glycerol 3-phosphate → CoA + 1,2-dioctadecanoyl-sn-glycerol 3-phosphate in the cytosol. stearoyl-1-acylglycerol-3-phosphate O-acyltransferase (EC 2.3.1.51), no gene assigned.
- fa11coa + 1-isoheptadecanoyl-sn-glycerol 3-phosphate → H+ + CoA + 1,2-diisoheptadecanoyl-sn-glycerol 3-phosphate in the cytosol. isoheptadecanoyl-1-acylglycerol-3-phosphate O-acyltransferase (EC 2.3.1.51), no gene assigned.
- CTP + 1,2-diisoheptadecanoyl-sn-glycerol 3-phosphate ⇌ PPi + H+ + CDP-1,2-diisoheptadecanoylglycerol in the cytosol. isoheptadecanoyl-phosphatidate cytidylyltransferase (EC 2.7.7.41), no gene assigned.
- fa12coa + 1-anteisoheptadecanoyl-sn-glycerol 3-phosphate → H+ + CoA + 1,2-dianteisoheptadecanoyl-sn-glycerol 3-phosphate in the cytosol. anteisoheptadecanoyl-1-acylglycerol-3-phosphate O-acyltransferase (EC 2.3.1.51), no gene assigned.
- CTP + 1,2-dianteisoheptadecanoyl-sn-glycerol 3-phosphate ⇌ PPi + H+ + CDP-1,2-dianteisoheptadecanoylglycerol in the cytosol. anteisoheptadecanoyl-phosphatidate cytidylyltransferase (EC 2.7.7.41), no gene assigned.
- fa1coa + 1-isotetradecanoyl-sn-glycerol 3-phosphate → H+ + CoA + 1,2-diisotetradecanoyl-sn-glycerol 3-phosphate in the cytosol. isotetradecanoyl-1-acylglycerol-3-phosphate O-acyltransferase (EC 2.3.1.51), no gene assigned.
- CTP + 1,2-diisotetradecanoyl-sn-glycerol 3-phosphate ⇌ PPi + H+ + CDP-1,2-diisotetradecanoylglycerol in the cytosol. isotetradecanoyl-phosphatidate cytidylyltransferase (EC 2.7.7.41), no gene assigned.
- fa3coa + 1-isopentadecanoyl-sn-glycerol 3-phosphate → H+ + CoA + 1,2-diisopentadecanoyl-sn-glycerol 3-phosphate in the cytosol. isopentadecanoyl-1-acylglycerol-3-phosphate O-acyltransferase (EC 2.3.1.51), no gene assigned.
- CTP + 1,2-diisopentadecanoyl-sn-glycerol 3-phosphate ⇌ PPi + H+ + CDP-1,2-diisopentadecanoylglycerol in the cytosol. isopentadecanoyl-phosphatidate cytidylyltransferase (EC 2.7.7.41), no gene assigned.
- fa4coa + 1-anteisopentadecanoyl-sn-glycerol 3-phosphate → H+ + CoA + 1,2-dianteisopentadecanoyl-sn-glycerol 3-phosphate in the cytosol. anteisopentadecanoyl-1-acylglycerol-3-phosphate O-acyltransferase (EC 2.3.1.51), no gene assigned.
- CTP + 1,2-dianteisopentadecanoyl-sn-glycerol 3-phosphate ⇌ PPi + H+ + CDP-1,2-dianteisopentadecanoylglycerol in the cytosol. anteisopentadecanoyl-phosphatidate cytidylyltransferase (EC 2.7.7.41), no gene assigned.
- fa6coa + 1-isohexadecanoyl-sn-glycerol 3-phosphate → H+ + CoA + 1,2-diisohexadecanoyl-sn-glycerol 3-phosphate in the cytosol. isohexadecanoyl-1-acylglycerol-3-phosphate O-acyltransferase (EC 2.3.1.51), no gene assigned.
- CTP + 1,2-diisohexadecanoyl-sn-glycerol 3-phosphate ⇌ PPi + H+ + CDP-1,2-diisohexadecanoylglycerol in the cytosol. isohexadecanoyl-phosphatidate cytidylyltransferase (EC 2.7.7.41), no gene assigned.
- CTP + 2-O-(3’-hydroxy)geranyl-3-O-geranyl-sn-glycerol → PPi + CDP-2-O-(3’-hydroxy)geranyl-3-O-geranyl-sn-glycerol in the cytosol. CDP-2-O-(3'-hydroxy)geranyl-3-O-geranyl-sn-glycerol synthase (EC 2.7.7.41), no gene assigned.

Subsystem: CDP-diacylglycerol biosynthesis III